De Novo Triacylglycerol Biosynthesis TG(14:0/20:2(11Z,14Z)/22:0) (SMP0088236, PW089255)

Organism: Rattus norvegicus
Category: Metabolite Pathway / Metabolic

Summary
A triglyceride (TG, triacylglycerol, TAG, or triacylglyceride) is an ester derived from glycerol and three fatty acids. Triglycerides are the main constituents of body fat in humans and other animals, as well as vegetable fat. They are also present in the blood to enable the bidirectional transference of adipose fat and blood glucose from the liver, and are a major component of human skin oils (Wikipedia). De novo biosynthesis of triglycerides is also known as the phosphatidic acid pathway, and it is mainly associated with the liver and adipose tissue. All membrane-localized enzymes are coloured dark green in the image. First, dihydroxyacetone phosphate (or glycerone phosphate) from glycolysis is used by the cytosolic enzyme glycerol-3-phosphate dehydrogenase [NAD(+)] to synthesize sn-glycerol 3-phosphate. Second, the mitochondrial outer membrane enzyme glycerol-3-phosphate acyltransferase esterifies an acyl-group to the sn-1 position of sn-glycerol 3-phosphate to form 1-acyl-sn-glycerol 3-phosphate (lysophosphatidic acid or LPA). The next three steps are localized to the endoplasmic reticulum membrane. The enzyme 1-acyl-sn-glycerol-3-phosphate acyltransferase converts LPA into phosphatidic acid (1,2-diacyl-sn-glycerol 3-phosphate) by esterifying an acyl-group to the sn-2 position of the glycerol backbone. Next, magnesium-dependent phosphatidate phosphatase catalyzes the conversion of phosphatidic acid into diacylglycerol. Last, the enzyme diacylglycerol O-acyltransferase synthesizes triacylglycerol from diacylglycerol and a fatty acyl-CoA.

Reactions
1. NADH + Dihydroxyacetone phosphate + Hydrogen Ion => NAD + Glycerol 3-phosphate; enzyme: Glycerol-3-phosphate dehydrogenase [NAD(+)], cytoplasmic (Gpd1l)
2. Tetradecanoyl-CoA + Glycerol 3-phosphate => Coenzyme A + LPA(14:0/0:0); enzyme: Glycerol-3-phosphate acyltransferase 2, mitochondrial (Gpat2)
3. Transport: LPA(14:0/0:0) [Mitochondrial Outer Membrane] => LPA(14:0/0:0) [Endoplasmic Reticulum Membrane]
4. LPA(14:0/0:0) + Eicosadienoyl-CoA => Coenzyme A + PA(14:0/20:2(11Z,14Z)); enzyme: 1-acylglycerol-3-phosphate O-acyltransferase 1
5. Water + PA(14:0/20:2(11Z,14Z)) => DG(14:0/20:2(11Z,14Z)/0:0) + Phosphate; enzyme: Lipin 2
6. Docosanoyl-CoA + DG(14:0/20:2(11Z,14Z)/0:0) => Coenzyme A + TG(14:0/20:2(11Z,14Z)/22:0); enzyme: Diacylglycerol O-acyltransferase (Dgat1)

Linked pathways
Glycolysis via Dihydroxyacetone phosphate

Proteins
Glycerol-3-phosphate dehydrogenase [NAD(+)] (Gpd1l, D3ZAP9); Glycerol-3-phosphate acyltransferase 2, mitochondrial (Gpat2, D3ZI76); 1-acylglycerol-3-phosphate O-acyltransferase 1; Lipin 2; Diacylglycerol O-acyltransferase 1 (Dgat1, Q9ERM3)

Metabolites
Coenzyme A; DG(14:0/20:2(11Z,14Z)/0:0); Dihydroxyacetone phosphate; Docosanoyl-CoA; Eicosadienoyl-CoA; Glycerol 3-phosphate; Hydrogen Ion; LPA(14:0/0:0); NAD; NADH; PA(14:0/20:2(11Z,14Z)); Phosphate; TG(14:0/20:2(11Z,14Z)/22:0); Tetradecanoyl-CoA; Water

References
PMID 15057822, PMID 22673903